A KEGG organism pathway
Organism: Curtobacterium sp. TXMA1 (Prokaryotes > Bacteria > Actinomycetota > Curtobacterium)
Derived from the reference map by orthology, which does not show that the pathway is active here.
Only part of this genome's gene assignments is listed here.

Genes:
ligA (LCG91_04465): DNA ligase (NAD+) [K01972; EC 6.5.1.2]
polA (LCG91_08475): DNA polymerase I [K02335; EC 2.7.7.7]
LCG91_04325: ATP-dependent helicase [K03657; EC 5.6.2.4]
uvrB (LCG91_08455): excinuclease ABC subunit B [K03702]
uvrC (LCG91_08440): excinuclease ABC subunit C [K03703]
mfd (LCG91_03755): transcription-repair coupling factor (superfamily II helicase) [K03723; EC 5.6.2.4]

Name of this pathway: Nucleotide excision repair - Curtobacterium sp. TXMA1
KEGG pathway curt03420
Class: Genetic Information Processing > Replication and repair

Nucleotide excision repair (NER) is a mechanism to recognize and repair bulky DNA damage caused by compounds, environmental carcinogens, and exposure to UV-light. In humans hereditary defects in the NER pathway are linked to at least three diseases: xeroderma pigmentosum (XP), Cockayne syndrome (CS), and trichothiodystrophy (TTD). The repair of damaged DNA involves at least 30 polypeptides within two different sub-pathways of NER known as transcription-coupled repair (TCR-NER) and global genome repair (GGR-NER). TCR refers to the expedited repair of lesions located in the actively transcribed strand of genes by RNA polymerase II (RNAP II). In GGR-NER the first step of damage recognition involves XPC-hHR23B complex together with XPE complex (in prokaryotes, uvrAB complex). The following steps of GGR-NER and TCR-NER are similar.
